Exchange and demand reactions in an organism or community that the file does not name
Subsystem of P1_A7 (Mvgnu/glyclact), a genome-scale metabolic model of an organism or community that the file does not name. It holds 11 reactions.

Boundary reactions, extracellular space, both ways: Trans 4 Hydroxy L proline; L-Fucose; L-Rhamnose.
Boundary reactions, cytosol, leaves the system: 5'-deoxyribose; 2-Octaprenyl-6-hydroxyphenol; 5'-deoxyribose; Aminoacetaldehyde; Heme O C49H56FeN4O5; Lipoate (protein bound); Molybdate; Siroheme.